Pathway: Tryptophan metabolism - Lactococcus lactis subsp. lactis CV56
KEGG pathway llt00380
Organism: Lactococcus lactis subsp. lactis CV56 (Prokaryotes > Bacteria > Bacilli > Lactococcus)
Genes are placed on KEGG's reference pathway by orthology. The organism may not use every step.
Class: Metabolism > Amino acid metabolism

[Reactions]
- (Indol-3-yl)acetamide => Indole-3-acetate. (Indol-3-yl)acetamide + H2O <=> Indole-3-acetate + Ammonia (R03096, EC 3.5.1.4). Catalysed by amidase: ybgE (CVCAS_0144).
- 2-Oxoadipate => Glutaryl-CoA. 2-Oxoadipate + CoA + NAD+ <=> Glutaryl-CoA + CO2 + NADH + H+ (R01933, EC 1.2.1.-). Catalysed by dihydrolipoyl dehydrogenase: pdhD (CVCAS_0056).
- Acetoacetyl-CoA => Acetyl-CoA. 2 Acetyl-CoA <=> CoA + Acetoacetyl-CoA (R00238, EC 2.3.1.9). Catalysed by acetyl-CoA C-acetyltransferase: thiL (CVCAS_1479), fadA (CVCAS_1716).
